One subsystem of blankName (QuantitativeBiology/ai-hackathon-humangem), a genome-scale metabolic model of Homo sapiens: 17 reactions and 21 genes.

reaction | equation | compartment | EC | gene rule | PMID
(S)-3-hydroxybutanoyl-CoA hydro-lyase | crotonyl-CoA + H2O -> (S)-3-hydroxybutyryl-CoA | mitochondria | 4.2.1.17 | ECHS1 | 1735445, 8012501, 8188243, 13295248
(S)-3-Hydroxybutanoyl-CoA:NAD+ oxidoreductase | (S)-3-hydroxybutyryl-CoA + NAD+ -> acetoacetyl-CoA + H+ + NADH | mitochondria | 1.1.1.35, 1.1.1.211 | HSD17B10 and HADHA and HADH | 10231530, 10329704, 1651711, 1735445, 6773478, 7150615, 8188243, 8687463, 9553139, 8687463, 10231530
acetyl-CoA:acetyl-CoA C-acetyltransferase | acetoacetyl-CoA + CoA <-> 2 acetyl-CoA | mitochondria | 2.3.1.9 | ACAT1 | 10064897, 10806397, 1121274, 11330060, 15733928, 1679347, 16927236, 17236799, 1735445, 1979337, 3194209, 6131897, 6378901, 7911016, 8241273, 3709573
MAR04250 | 2-amino-3-carboxymuconate semialdehyde -> H+ + H2O + quinolinate | cytosol | - | - | -
MAR08091 | 3-hydroxy-L-kynurenine + H+ -> 3-hydroxykynurenamine + CO2 | cytosol | 4.1.1.28 | DDC | -
3-Hydroxykynurenamine:oxygen oxidoreductase(deaminating)(flavin-containing) | 3-hydroxykynurenamine + O2 -> 4,8-dihydroxyquinoline + H+ + H2O2 + NH3 | cytosol | 1.4.3.4 | MAOB or MAOA | -
Indole-3-acetaldehyde:NAD+ oxidoreductase | H2O + indole-3-acetaldehyde + NAD+ -> 2 H+ + indoleacetate + NADH | mitochondria | 1.2.1.4, 1.2.1.5 | ALDH2 or ALDH1B1 or ALDH7A1 | -
MAR08566 | H+ + melatonin + NADPH + O2 -> 6-hydroxymelatonin + H2O + NADP+ | cytosol | 1.14.14.1 | CYP1B1 or CYP1A1 or CYP1A2 or CYP2C19 | -
MAR03119 | H2O + melatonin <-> 6-hydroxymelatonin + 2 H+ | cytosol | 3.4.21.59 | - | 12044950
Kynurenine-Oxoglutarate Transaminase | AKG + kynurenine -> glutamate + H2O + 4-hydroxy-2-quinolinecarboxylic acid | mitochondria | 2.6.1.7 | AADAT or KYAT3 | 10756023
Kynurenine-Oxoglutarate Transaminase | AKG + 3-hydroxy-L-kynurenine <-> glutamate + H2O + xanthurenate | mitochondria | 2.6.1.7 | AADAT | 10559215, 8908429
Alcohol Dehydrogenase | NADP+ + 5-hydroxytryptophol <-> H+ + NADPH + 5-hydroxyindoleacetaldehyde | mitochondria | 1.1.1.1 | ADHFE1 | 10336614
5-Hydroxyindoleacetaldehyde:NAD+ Oxidoreductase, Mitochondrial | H2O + NAD+ + 5-hydroxyindoleacetaldehyde -> 2 H+ + NADH + 5-hydroxyindoleacetate | mitochondria | 1.5.1.12 | ALDH2 or ALDH1B1 | 11306106
MAR03120 | 4 H+ + 3 melatonin + 4 O2- -> 3 formyl-N-acetyl-5-methoxykynurenamine + 2 H2O | cytosol | 2.5.1.18 | - | 12044950
Glutathione Transferase | GSH + 3-hydroxykynurenine-O-beta-D-glucoside <-> H2O + glutathionyl-3-hydroxykynurenine glucoside | mitochondria | 2.5.1.18 | MGST1 or GSTZ1 or GSTK1 | 10409626
MAR03168 | H2O + melatonin <-> H+ + melatonin radical | cytosol | 3.4.15.1 | - | 12044950
MAR03255 | melatonin radical -> cyclic-3-hydroxymelatonin + H+ | cytosol | - | - | 12044950

Genes: ECHS1, HSD17B10, HADHA, HADH, ACAT1, DDC, MAOB, MAOA, ALDH2, ALDH1B1, ALDH7A1, CYP1B1, CYP1A1, CYP1A2, CYP2C19, AADAT, KYAT3, ADHFE1, MGST1, GSTZ1, GSTK1

Subsystem: Tryptophan metabolism